Path2Models BMID000000142777: Synthesis and degradation of ketone bodies
Organism: Yersinia pestis bv. Medievalis (strain Harbin 35)
1 reaction and 1 gene.
The model assigns no subsystems; reactions are grouped by the KEGG pathway of their KEGG reaction, so a group may be only a fragment of its pathway. Arrows are two-way because the pipeline did not curate directions.

1. acetyl-CoA:acetoacetyl-CoA C-acetyltransferase (thioester-hydrolysing, carboxymethyl-forming) (MNXR2982_i), EC 2.3.3.10, 4.1.3.5
   H(+) + CoA + (3S)-3-hydroxy-3-methylglutaryl-CoA(5-) ⇌ acetoacetyl-CoA(4-) + H2O + acetyl-CoA(4-)  (intracellular)
   Genes: YPC_2700